One subsystem of AGORA2 Shigella flexneri 4343 70, a genome-scale metabolic model of Shigella flexneri 4343 70, version 2.01: 1039 reactions (part 3 of 5).

410. 2-deoxy-D-ribose diffusion extracellular to periplasm
   2-deoxy-D-ribose [extracellular space] <-> 2-deoxy-D-ribose [periplasm]

411. Deoxyribose transport via ABC system, periplasmatic
   ATP [cytosol] + 2-deoxy-D-ribose [periplasm] + H2O [cytosol] -> ADP [cytosol] + 2-deoxy-D-ribose [cytosol] + H+ [cytosol] + phosphate [cytosol]

412. Deoxyuridine diffusion extracellular to periplasm
   Deoxyuridine [extracellular space] <-> Deoxyuridine [periplasm]

413. deoxyuridine transport in via proton symport, periplasmatic
   Deoxyuridine [periplasm] + H+ [periplasm] -> Deoxyuridine [cytosol] + H+ [cytosol]

414. Dextrorphan O-Glucuronide diffusion extracellular to periplasm
   Dextrorphan O-Glucuronide [extracellular space] <-> Dextrorphan O-Glucuronide [periplasm]

415. Glucuronate transport in via proton symport Dextrorphan O-Glucuronide, periplasmatic
   Dextrorphan O-Glucuronide [periplasm] + H+ [periplasm] -> Dextrorphan O-Glucuronide [cytosol] + H+ [cytosol]

416. beta-glucuronidase reaction product export Dextrorphan, periplasmatic
   Dextrorphan [cytosol] -> Dextrorphan [periplasm]

417. Dextrorphan diffusion extracellular to periplasm
   Dextrorphan [extracellular space] <-> Dextrorphan [periplasm]

418. Efavirenz Glucuronide diffusion extracellular to periplasm
   Efavirenz Glucuronide [extracellular space] <-> Efavirenz Glucuronide [periplasm]

419. Glucuronate transport in via proton symport Efavirenz Glucuronide, periplasmatic
   Efavirenz Glucuronide [periplasm] + H+ [periplasm] -> Efavirenz Glucuronide [cytosol] + H+ [cytosol]

420. beta-glucuronidase reaction product export Efavirenz, periplasmatic
   Efavirenz [cytosol] -> Efavirenz [periplasm]

421. Efavirenz diffusion extracellular to periplasm
   Efavirenz [extracellular space] <-> Efavirenz [periplasm]

422. Eltrombopag Glucuronide (M2) diffusion extracellular to periplasm
   Eltrombopag Glucuronide (M2) [extracellular space] <-> Eltrombopag Glucuronide (M2) [periplasm]

423. Glucuronate transport in via proton symport Eltrombopag Glucuronide (M2), periplasmatic
   Eltrombopag Glucuronide (M2) [periplasm] + H+ [periplasm] -> Eltrombopag Glucuronide (M2) [cytosol] + H+ [cytosol]

424. Eltrombopag M3 (Glucuronide Conjugate) diffusion extracellular to periplasm
   Eltrombopag M3 (Glucuronide Conjugate) [extracellular space] <-> Eltrombopag M3 (Glucuronide Conjugate) [periplasm]

425. Glucuronate transport in via proton symport Eltrombopag M3 (Glucuronide Conjugate), periplasmatic
   Eltrombopag M3 (Glucuronide Conjugate) [periplasm] + H+ [periplasm] -> Eltrombopag M3 (Glucuronide Conjugate) [cytosol] + H+ [cytosol]

426. Eltrombopag M4 (Glucuronide Conjugate) diffusion extracellular to periplasm
   Eltrombopag M4 (Glucuronide Conjugate) [extracellular space] <-> Eltrombopag M4 (Glucuronide Conjugate) [periplasm]

427. Glucuronate transport in via proton symport Eltrombopag M4 (Glucuronide Conjugate), periplasmatic
   Eltrombopag M4 (Glucuronide Conjugate) [periplasm] + H+ [periplasm] -> Eltrombopag M4 (Glucuronide Conjugate) [cytosol] + H+ [cytosol]

428. beta-glucuronidase reaction product export Eltrombopag, periplasmatic
   Eltrombopag [cytosol] -> Eltrombopag [periplasm]

429. Eltrombopag diffusion extracellular to periplasm
   Eltrombopag [extracellular space] <-> Eltrombopag [periplasm]

430. 17beta-estradiol 3-glucosiduronic acid diffusion extracellular to periplasm
   17beta-estradiol 3-glucosiduronic acid [extracellular space] <-> 17beta-estradiol 3-glucosiduronic acid [periplasm]

431. Glucuronate transport in via proton symport estradiol-17-glucuronide, periplasmatic
   17beta-estradiol 3-glucosiduronic acid [periplasm] + H+ [periplasm] -> 17beta-estradiol 3-glucosiduronic acid [cytosol] + H+ [cytosol]

432. beta-glucuronidase reaction product export estradiol, periplasmatic
   Estradiol c [cytosol] -> Estradiol c [periplasm]

433. estradiol diffusion extracellular to periplasm
   Estradiol c [extracellular space] <-> Estradiol c [periplasm]

434. 16-Glucuronide-estriol diffusion extracellular to periplasm
   16-Glucuronide-estriol [extracellular space] <-> 16-Glucuronide-estriol [periplasm]

435. Glucuronate transport in via proton symport estriol-16-glucuronide, periplasmatic
   16-Glucuronide-estriol [periplasm] + H+ [periplasm] -> 16-Glucuronide-estriol [cytosol] + H+ [cytosol]

436. beta-glucuronidase reaction product export estriol, periplasmatic
   Estriol c [cytosol] -> Estriol c [periplasm]

437. estriol diffusion extracellular to periplasm
   Estriol c [extracellular space] <-> Estriol c [periplasm]

438. estrone 3-glucosiduronic acid diffusion extracellular to periplasm
   estrone 3-glucosiduronic acid [extracellular space] <-> estrone 3-glucosiduronic acid [periplasm]

439. Glucuronate transport in via proton symport Estrone-3-glucuronide, periplasmatic
   estrone 3-glucosiduronic acid [periplasm] + H+ [periplasm] -> estrone 3-glucosiduronic acid [cytosol] + H+ [cytosol]

440. estrone diffusion extracellular to periplasm
   Estrone cytosol [extracellular space] <-> Estrone cytosol [periplasm]

441. beta-glucuronidase reaction product export estrone, periplasmatic
   Estrone cytosol [cytosol] -> Estrone cytosol [periplasm]

442. ethanesulfonate diffusion extracellular to periplasm
   ethanesulfonate [extracellular space] <-> ethanesulfonate [periplasm]

443. ethanesulfonate transport via ABC system, periplasmatic
   ATP [cytosol] + ethanesulfonate [periplasm] + H2O [cytosol] -> ADP [cytosol] + ethanesulfonate [cytosol] + H+ [cytosol] + phosphate [cytosol]

444. ethanol diffusion extracellular to periplasm
   Ethanol [extracellular space] <-> Ethanol [periplasm]

445. ethanol reversible transport via proton symport, periplasmatic
   Ethanol [periplasm] + H+ [periplasm] <-> Ethanol [cytosol] + H+ [cytosol]

446. Ezetimibe Glucuronide diffusion extracellular to periplasm
   Ezetimibe Glucuronide [extracellular space] <-> Ezetimibe Glucuronide [periplasm]

447. Glucuronate transport in via proton symport Ezetimibe Glucuronide, periplasmatic
   Ezetimibe Glucuronide [periplasm] + H+ [periplasm] -> Ezetimibe Glucuronide [cytosol] + H+ [cytosol]

448. beta-glucuronidase reaction product export Ezetimibe, periplasmatic
   Ezetimibe [cytosol] -> Ezetimibe [periplasm]

449. Ezetimibe diffusion extracellular to periplasm
   Ezetimibe [extracellular space] <-> Ezetimibe [periplasm]

450. Fe2+ diffusion extracellular to periplasm
   Fe2+ [extracellular space] <-> Fe2+ [periplasm]

451. iron (II) transport via ABC system, periplasmatic
   ATP [cytosol] + Fe2+ [periplasm] + H2O [cytosol] -> ADP [cytosol] + Fe2+ [cytosol] + H+ [cytosol] + phosphate [cytosol]

452. Fe3+ diffusion extracellular to periplasm
   Fe3+ [extracellular space] <-> Fe3+ [periplasm]

453. iron (III) transport via ABC system, periplasmatic, EC 3.6.3.30
   ATP [cytosol] + Fe3+ [periplasm] + H2O [cytosol] -> ADP [cytosol] + Fe3+ [cytosol] + H+ [cytosol] + phosphate [cytosol]

454. iron III transport, periplasmatic
   Fe3+ [periplasm] -> Fe3+ [cytosol]

455. Ferrichrome diffusion extracellular to periplasm
   Ferrichrome [extracellular space] <-> Ferrichrome [periplasm]

456. Ferrichrome transport via ABC module, periplasmatic, EC 3.6.3.34
   ATP [cytosol] + Ferrichrome [periplasm] + H2O [cytosol] -> ADP [cytosol] + Ferrichrome [cytosol] + H+ [cytosol] + phosphate [cytosol]

457. Formate diffusion extracellular to periplasm
   Formate [extracellular space] <-> Formate [periplasm]

458. formate transport in via proton symport, periplasmatic
   Formate [periplasm] + H+ [periplasm] <-> Formate [cytosol] + H+ [cytosol]

459. D-Fructose diffusion extracellular to periplasm
   D-Fructose [extracellular space] <-> D-Fructose [periplasm]

460. D-fructose transport via PEP:Pyr PTS, periplasmatic
   D-Fructose [periplasm] + Phosphoenolpyruvate [cytosol] -> D-Fructose 1-phosphate [cytosol] + Pyruvate [cytosol]

461. L-Fucose 1-phosphate diffusion extracellular to periplasm
   L-Fucose 1-phosphate [extracellular space] <-> L-Fucose 1-phosphate [periplasm]

462. Fucose 1-phosphate transport via phosphate antiport, periplasmatic
   L-Fucose 1-phosphate [periplasm] + 2 phosphate [cytosol] <-> L-Fucose 1-phosphate [cytosol] + 2 phosphate [periplasm]

463. Fumarate diffusion extracellular to periplasm
   Fumarate [extracellular space] <-> Fumarate [periplasm]

464. Fumarate transport via proton symport (2 H), periplasmatic
   Fumarate [periplasm] + 2 H+ [periplasm] -> Fumarate [cytosol] + 2 H+ [cytosol]

465. Fumarate transport via diffusion, periplasmatic
   Fumarate [cytosol] <-> Fumarate [periplasm]

466. fluvstatin-glucuronide diffusion extracellular to periplasm
   fluvstatin-glucuronide [extracellular space] <-> fluvstatin-glucuronide [periplasm]

467. Glucuronate transport in via proton symport fluvstatin-glucuronide, periplasmatic
   fluvstatin-glucuronide [periplasm] + H+ [periplasm] -> fluvstatin-glucuronide [cytosol] + H+ [cytosol]

468. des-isopropyl-dihydro-fluvastatin-tetranor-glucuronide diffusion extracellular to periplasm
   des-isopropyl-dihydro-fluvastatin-tetranor-glucuronide [extracellular space] <-> des-isopropyl-dihydro-fluvastatin-tetranor-glucuronide [periplasm]

469. Glucuronate transport in via proton symport des-isopropyl-dihydro-fluvastatin-tetranor-glucuronide, periplasmatic
   des-isopropyl-dihydro-fluvastatin-tetranor-glucuronide [periplasm] + H+ [periplasm] -> des-isopropyl-dihydro-fluvastatin-tetranor-glucuronide [cytosol] + H+ [cytosol]

470. beta-glucuronidase reaction product export des-isopropyl-dihydro-fluvastatin-tetranor, periplasmatic
   des-isopropyl-dihydro-fluvastatin-tetranor [cytosol] -> des-isopropyl-dihydro-fluvastatin-tetranor [periplasm]

471. des-isopropyl-dihydro-fluvastatin-tetranor diffusion extracellular to periplasm
   des-isopropyl-dihydro-fluvastatin-tetranor [extracellular space] <-> des-isopropyl-dihydro-fluvastatin-tetranor [periplasm]

472. beta-glucuronidase reaction product export fluvastatin, periplasmatic
   fluvastatin [cytosol] -> fluvastatin [periplasm]

473. fluvastatin diffusion extracellular to periplasm
   fluvastatin [extracellular space] <-> fluvastatin [periplasm]

474. D-Glucose 6-phosphate diffusion extracellular to periplasm
   D-Glucose 6-phosphate [extracellular space] <-> D-Glucose 6-phosphate [periplasm]

475. Glucose-6-phosphate transport via phosphate antiport, periplasmatic
   D-Glucose 6-phosphate [periplasm] + 2 phosphate [cytosol] -> D-Glucose 6-phosphate [cytosol] + 2 phosphate [periplasm]

476. D-Galactonate diffusion extracellular to periplasm
   D-Galactonate [extracellular space] <-> D-Galactonate [periplasm]

477. D-galactonate transport via proton symport, reversible, periplasmatic
   D-Galactonate [periplasm] + H+ [periplasm] <-> D-Galactonate [cytosol] + H+ [cytosol]

478. D-Galactarate diffusion extracellular to periplasm
   D-Galactarate [extracellular space] <-> D-Galactarate [periplasm]

479. galactarate transport in via proton symport, periplasmatic
   D-Galactarate [periplasm] + H+ [periplasm] <-> D-Galactarate [cytosol] + H+ [cytosol]

480. galactitol diffusion extracellular to periplasm
   galactitol [extracellular space] <-> galactitol [periplasm]

481. Galactitol transport via PEP:Pyr PTS, periplasmatic
   galactitol [periplasm] + Phosphoenolpyruvate [cytosol] -> Galactitol 1-phosphate [cytosol] + Pyruvate [cytosol]

482. galacturonate transport in via proton symport, periplasmatic
   D-Galacturonate [cytosol] + H+ [cytosol] <-> D-Galacturonate [periplasm] + H+ [periplasm]

483. D-Galacturonate diffusion extracellular to periplasm
   D-Galacturonate [extracellular space] <-> D-Galacturonate [periplasm]

484. D-Galactose diffusion extracellular to periplasm
   D-Galactose [extracellular space] <-> D-Galactose [periplasm]

485. D-galactose transport via ABC system, periplasmatic, EC 3.6.3.17
   ATP [cytosol] + D-Galactose [periplasm] + H2O [cytosol] -> ADP [cytosol] + D-Galactose [cytosol] + H+ [cytosol] + phosphate [cytosol]

486. D-Galactose Transport via Proton Symport, periplasmatic
   D-Galactose [periplasm] + 2 H+ [periplasm] <-> D-Galactose [cytosol] + 2 H+ [cytosol]

487. D-Glucosamine diffusion extracellular to periplasm
   D-Glucosamine [extracellular space] <-> D-Glucosamine [periplasm]

488. D-glucosamine transport via PEP:Pyr PTS, periplasmatic
   D-Glucosamine [periplasm] + Phosphoenolpyruvate [cytosol] -> D-Glucosamine 6-phosphate [cytosol] + Pyruvate [cytosol]

489. gamma-butyrobetaine transport, periplasmatic
   gamma-butyrobetaine [cytosol] -> gamma-butyrobetaine [periplasm]

490. glucuronide-conjugate of 3-methoxy-acetaminophen diffusion extracellular to periplasm
   glucuronide-conjugate of 3-methoxy-acetaminophen [extracellular space] <-> glucuronide-conjugate of 3-methoxy-acetaminophen [periplasm]

491. Glucuronate transport in via proton symport glucuronide-conjugate of 3-methoxy-acetaminophen, periplasmatic
   glucuronide-conjugate of 3-methoxy-acetaminophen [periplasm] + H+ [periplasm] -> glucuronide-conjugate of 3-methoxy-acetaminophen [cytosol] + H+ [cytosol]

492. D-gluconate diffusion extracellular to periplasm
   D-gluconate [extracellular space] <-> D-gluconate [periplasm]

493. D-gluconate transport via proton symport, reversible, periplasmatic
   D-gluconate [periplasm] + H+ [periplasm] <-> D-gluconate [cytosol] + H+ [cytosol]

494. D-glucarate(2-) diffusion extracellular to periplasm
   D-glucarate(2-) [extracellular space] <-> D-glucarate(2-) [periplasm]

495. glucarate transport in via proton symport, periplasmatic
   D-glucarate(2-) [periplasm] + H+ [periplasm] <-> D-glucarate(2-) [cytosol] + H+ [cytosol]

496. D-glucuronate diffusion extracellular to periplasm
   D-glucuronate [extracellular space] <-> D-glucuronate [periplasm]

497. glucuronate transport in via proton symport, periplasmatic
   D-glucuronate [periplasm] + H+ [periplasm] <-> D-glucuronate [cytosol] + H+ [cytosol]

498. D-glucose diffusion extracellular to periplasm
   D-glucose [extracellular space] <-> D-glucose [periplasm]

499. D-glucose transport via PEP:Pyr PTS, periplasmatic
   D-glucose [periplasm] + Phosphoenolpyruvate [cytosol] -> D-Glucose 6-phosphate [cytosol] + Pyruvate [cytosol]

500. L-glutamine diffusion extracellular to periplasm
   L-glutamine [extracellular space] <-> L-glutamine [periplasm]

501. L-glutamine transport via ABC system, periplasmatic, EC 3.6.3.21
   ATP [cytosol] + L-glutamine [periplasm] + H2O [cytosol] -> ADP [cytosol] + L-glutamine [cytosol] + H+ [cytosol] + phosphate [cytosol]

502. Galantamine Glucuronide diffusion extracellular to periplasm
   Galantamine Glucuronide [extracellular space] <-> Galantamine Glucuronide [periplasm]

503. Glucuronate transport in via proton symport Galantamine Glucuronide, periplasmatic
   Galantamine Glucuronide [periplasm] + H+ [periplasm] -> Galantamine Glucuronide [cytosol] + H+ [cytosol]

504. beta-glucuronidase reaction product export Galantamine, periplasmatic
   Galantamine [cytosol] -> Galantamine [periplasm]

505. Galantamine diffusion extracellular to periplasm
   Galantamine [extracellular space] <-> Galantamine [periplasm]

506. L-glutamate diffusion extracellular to periplasm
   L-glutamate [extracellular space] <-> L-glutamate [periplasm]

507. L-glutamate transport via ABC system, periplasmatic, EC 3.6.3.21
   ATP [cytosol] + L-glutamate [periplasm] + H2O [cytosol] -> ADP [cytosol] + L-glutamate [cytosol] + H+ [cytosol] + phosphate [cytosol]

508. L-glutamate transport in via proton symport, periplasmatic
   L-glutamate [periplasm] + H+ [periplasm] -> L-glutamate [cytosol] + H+ [cytosol]

509. Major Facilitator (Mfs) Tcdb:2.A.18.6.3, periplasmatic
   L-glutamate [periplasm] + Sodium [periplasm] -> L-glutamate [cytosol] + Sodium [cytosol]

510. Glycyl-L-asparagine diffusion extracellular to periplasm
   Glycyl-L-asparagine [extracellular space] <-> Glycyl-L-asparagine [periplasm]

511. Glycyl-L-asparagine transport via ABC system, periplasmatic
   ATP [cytosol] + Glycyl-L-asparagine [periplasm] + H2O [cytosol] -> ADP [cytosol] + Glycyl-L-asparagine [cytosol] + H+ [cytosol] + phosphate [cytosol]

512. Glycyl-L-aspartate diffusion extracellular to periplasm
   Glycyl-L-aspartate [extracellular space] <-> Glycyl-L-aspartate [periplasm]

513. Glycyl-L-aspartate transport via ABC system, periplasmatic
   ATP [cytosol] + Glycyl-L-aspartate [periplasm] + H2O [cytosol] -> ADP [cytosol] + Glycyl-L-aspartate [cytosol] + H+ [cytosol] + phosphate [cytosol]

514. glycine betaine diffusion extracellular to periplasm
   glycine betaine [extracellular space] <-> glycine betaine [periplasm]

515. Glycine betaine transport via ABC system, periplasmatic
   ATP [cytosol] + glycine betaine [periplasm] + H2O [cytosol] -> ADP [cytosol] + glycine betaine [cytosol] + H+ [cytosol] + phosphate [cytosol]

516. Glycerol 3-phosphate diffusion extracellular to periplasm
   Glycerol 3-phosphate [extracellular space] <-> Glycerol 3-phosphate [periplasm]

517. sn-Glycerol 3-phosphate transport via ABC system, periplasmatic, EC 3.6.3.20
   ATP [cytosol] + Glycerol 3-phosphate [periplasm] + H2O [cytosol] -> ADP [cytosol] + Glycerol 3-phosphate [cytosol] + H+ [cytosol] + phosphate [cytosol]

518. glycerol-3-phosphate transport in via proton symport irreversible, periplasmatic
   Glycerol 3-phosphate [periplasm] + H+ [periplasm] -> Glycerol 3-phosphate [cytosol] + H+ [cytosol]

519. glycolate diffusion extracellular to periplasm
   glycolate [extracellular space] <-> glycolate [periplasm]

520. glycolate transport via proton symport, reversible, periplasmatic
   glycolate [periplasm] + H+ [periplasm] <-> glycolate [cytosol] + H+ [cytosol]

521. Gly-Cys diffusion extracellular to periplasm
   Gly-Cys [extracellular space] <-> Gly-Cys [periplasm]

522. Gly-Cys ABC transporter, periplasmatic
   ATP [cytosol] + Gly-Cys [periplasm] + H2O [cytosol] -> ADP [cytosol] + Gly-Cys [cytosol] + H+ [cytosol] + phosphate [cytosol]

523. Glycyl-L-glutamine diffusion extracellular to periplasm
   Glycyl-L-glutamine [extracellular space] <-> Glycyl-L-glutamine [periplasm]

524. Glycyl-L-glutamine transport via ABC system, periplasmatic
   ATP [cytosol] + Glycyl-L-glutamine [periplasm] + H2O [cytosol] -> ADP [cytosol] + Glycyl-L-glutamine [cytosol] + H+ [cytosol] + phosphate [cytosol]

525. Glycyl-L-glutamate diffusion extracellular to periplasm
   Glycyl-L-glutamate [extracellular space] <-> Glycyl-L-glutamate [periplasm]

526. Glycyl-L-glutamate transport via ABC system, periplasmatic
   ATP [cytosol] + Glycyl-L-glutamate [periplasm] + H2O [cytosol] -> ADP [cytosol] + Glycyl-L-glutamate [cytosol] + H+ [cytosol] + phosphate [cytosol]

527. Glycylleucine diffusion extracellular to periplasm
   Glycylleucine [extracellular space] <-> Glycylleucine [periplasm]

528. Transport of Glycylleucine by the Apical Pept1 Amino Acid Transporters, periplasmatic
   Glycylleucine [periplasm] + H+ [periplasm] -> Glycylleucine [cytosol] + H+ [cytosol]

529. Glycyl-L-methionine diffusion extracellular to periplasm
   Glycyl-L-methionine [extracellular space] <-> Glycyl-L-methionine [periplasm]

530. Glycyl-L-methionine transport via ABC system, periplasmatic
   ATP [cytosol] + Glycyl-L-methionine [periplasm] + H2O [cytosol] -> ADP [cytosol] + Glycyl-L-methionine [cytosol] + H+ [cytosol] + phosphate [cytosol]

531. Glycylphenylalanine diffusion extracellular to periplasm
   Glycylphenylalanine [extracellular space] <-> Glycylphenylalanine [periplasm]

532. Glycyl-L-phenylalanine transport via ABC system, periplasmatic
   ATP [cytosol] + Glycylphenylalanine [periplasm] + H2O [cytosol] -> ADP [cytosol] + Glycylphenylalanine [cytosol] + H+ [cytosol] + phosphate [cytosol]

533. Glycylproline diffusion extracellular to periplasm
   Glycylproline [extracellular space] <-> Glycylproline [periplasm]

534. Glycyl-L-proline transport via ABC system, periplasmatic
   ATP [cytosol] + Glycylproline [periplasm] + H2O [cytosol] -> ADP [cytosol] + Glycylproline [cytosol] + H+ [cytosol] + phosphate [cytosol]

535. Glycyl-L-tyrosine diffusion extracellular to periplasm
   Glycyl-L-tyrosine [extracellular space] <-> Glycyl-L-tyrosine [periplasm]

536. Glycyl-L-tyrosine transport via ABC system, periplasmatic
   ATP [cytosol] + Glycyl-L-tyrosine [periplasm] + H2O [cytosol] -> ADP [cytosol] + Glycyl-L-tyrosine [cytosol] + H+ [cytosol] + phosphate [cytosol]

537. Glycine diffusion extracellular to periplasm
   Glycine [extracellular space] <-> Glycine [periplasm]

538. Glycine Reversible Transport via Proton Symport, periplasmatic
   Glycine [periplasm] + H+ [periplasm] <-> Glycine [cytosol] + H+ [cytosol]

539. Gemfibrozil 1-O-Beta-Glucuronide diffusion extracellular to periplasm
   Gemfibrozil 1-O-Beta-Glucuronide [extracellular space] <-> Gemfibrozil 1-O-Beta-Glucuronide [periplasm]

540. Glucuronate transport in via proton symport Gemfibrozil 1-O-Beta-Glucuronide, periplasmatic
   Gemfibrozil 1-O-Beta-Glucuronide [periplasm] + H+ [periplasm] -> Gemfibrozil 1-O-Beta-Glucuronide [cytosol] + H+ [cytosol]

541. M3 Glucuronide diffusion extracellular to periplasm
   M3 Glucuronide [extracellular space] <-> M3 Glucuronide [periplasm]

542. Glucuronate transport in via proton symport M3 Glucuronide, periplasmatic
   M3 Glucuronide [periplasm] + H+ [periplasm] -> M3 Glucuronide [cytosol] + H+ [cytosol]

543. beta-glucuronidase reaction product export Gemfibrozil M3 (Benzoic Acid Metabolite), periplasmatic
   Gemfibrozil M3 (Benzoic Acid Metabolite) [cytosol] -> Gemfibrozil M3 (Benzoic Acid Metabolite) [periplasm]

544. Gemfibrozil M3 (Benzoic Acid Metabolite) diffusion extracellular to periplasm
   Gemfibrozil M3 (Benzoic Acid Metabolite) [extracellular space] <-> Gemfibrozil M3 (Benzoic Acid Metabolite) [periplasm]

545. M2 Glucuronide diffusion extracellular to periplasm
   M2 Glucuronide [extracellular space] <-> M2 Glucuronide [periplasm]

546. Glucuronate transport in via proton symport M2 Glucuronide, periplasmatic
   M2 Glucuronide [periplasm] + H+ [periplasm] -> M2 Glucuronide [cytosol] + H+ [cytosol]

547. beta-glucuronidase reaction product export Gemfibrozil M2 (Benzyl Alcohol Metabolite), periplasmatic
   Gemfibrozil M2 (Benzyl Alcohol Metabolite) [cytosol] -> Gemfibrozil M2 (Benzyl Alcohol Metabolite) [periplasm]

548. Gemfibrozil M2 (Benzyl Alcohol Metabolite) diffusion extracellular to periplasm
   Gemfibrozil M2 (Benzyl Alcohol Metabolite) [extracellular space] <-> Gemfibrozil M2 (Benzyl Alcohol Metabolite) [periplasm]

549. M1 Glucuronide diffusion extracellular to periplasm
   M1 Glucuronide [extracellular space] <-> M1 Glucuronide [periplasm]

550. Glucuronate transport in via proton symport M1 Glucuronide, periplasmatic
   M1 Glucuronide [periplasm] + H+ [periplasm] -> M1 Glucuronide [cytosol] + H+ [cytosol]

551. beta-glucuronidase reaction product export Gemfibrozil M1 (4-Ring Hydroxylated Metabolite), periplasmatic
   Gemfibrozil M1 (4-Ring Hydroxylated Metabolite) [cytosol] -> Gemfibrozil M1 (4-Ring Hydroxylated Metabolite) [periplasm]

552. Gemfibrozil M1 (4-Ring Hydroxylated Metabolite) diffusion extracellular to periplasm
   Gemfibrozil M1 (4-Ring Hydroxylated Metabolite) [extracellular space] <-> Gemfibrozil M1 (4-Ring Hydroxylated Metabolite) [periplasm]

553. beta-glucuronidase reaction product export Gemfibrozil, periplasmatic
   Gemfibrozil [cytosol] -> Gemfibrozil [periplasm]

554. Gemfibrozil diffusion extracellular to periplasm
   Gemfibrozil [extracellular space] <-> Gemfibrozil [periplasm]

555. Guanosine diffusion extracellular to periplasm
   Guanosine [extracellular space] <-> Guanosine [periplasm]

556. Guanosine Transport in via Proton Symport Reversible, periplasmatic
   Guanosine [periplasm] + H+ [periplasm] <-> Guanosine [cytosol] + H+ [cytosol]

557. glucuronide-thiomethyl-acetaminophen conjugate diffusion extracellular to periplasm
   glucuronide-thiomethyl-acetaminophen conjugate [extracellular space] <-> glucuronide-thiomethyl-acetaminophen conjugate [periplasm]

558. Glucuronate transport in via proton symport glucuronide-thiomethyl-acetaminophen conjugate, periplasmatic
   glucuronide-thiomethyl-acetaminophen conjugate [periplasm] + H+ [periplasm] -> glucuronide-thiomethyl-acetaminophen conjugate [cytosol] + H+ [cytosol]

559. Water diffusion extracellular to periplasm
   H2O [extracellular space] <-> H2O [periplasm]

560. H2O Transport via Diffusion, periplasmatic
   H2O [periplasm] <-> H2O [cytosol]

561. Hexadecanoate (n-C16:0) diffusion extracellular to periplasm
   Hexadecanoate (n-C16:0) [extracellular space] <-> Hexadecanoate (n-C16:0) [periplasm]

562. Hexadecanoate transport via proton symport, periplasmatic
   H+ [periplasm] + Hexadecanoate (n-C16:0) [periplasm] -> H+ [cytosol] + Hexadecanoate (n-C16:0) [cytosol]

563. hexanesulfonate diffusion extracellular to periplasm
   hexanesulfonate [extracellular space] <-> hexanesulfonate [periplasm]

564. hexanesulfonate transport via ABC system, periplasmatic
   ATP [cytosol] + H2O [cytosol] + hexanesulfonate [periplasm] -> ADP [cytosol] + H+ [cytosol] + hexanesulfonate [cytosol] + phosphate [cytosol]

565. Mercury (Hg+2) ABC transporter, periplasmatic
   ATP [cytosol] + H2O [cytosol] + Hg2+ [cytosol] -> ADP [cytosol] + H+ [cytosol] + Hg2+ [periplasm] + phosphate [cytosol]

566. Hg2+ diffusion extracellular to periplasm
   Hg2+ [extracellular space] <-> Hg2+ [periplasm]

567. L-histidine diffusion extracellular to periplasm
   L-histidine [extracellular space] <-> L-histidine [periplasm]

568. Transport of L-Histidine by Y+ Transporter, periplasmatic
   L-histidine [cytosol] <-> L-histidine [periplasm]

569. L-histidine transport via ABC system, periplasmatic, EC 3.6.3.21
   ATP [cytosol] + H2O [cytosol] + L-histidine [periplasm] -> ADP [cytosol] + H+ [cytosol] + L-histidine [cytosol] + phosphate [cytosol]

570. Hesperetin 3,7-Diglucuronide diffusion extracellular to periplasm
   Hesperetin 3,7-Diglucuronide [extracellular space] <-> Hesperetin 3,7-Diglucuronide [periplasm]

571. Glucuronate transport in via proton symport Hesperetin 3 7-Diglucuronide, periplasmatic
   H+ [periplasm] + Hesperetin 3,7-Diglucuronide [periplasm] -> H+ [cytosol] + Hesperetin 3,7-Diglucuronide [cytosol]

572. Hesperetin 3-O-Glucuronide 7-Sulfate diffusion extracellular to periplasm
   Hesperetin 3-O-Glucuronide 7-Sulfate [extracellular space] <-> Hesperetin 3-O-Glucuronide 7-Sulfate [periplasm]

573. Glucuronate transport in via proton symport Hesperetin 3-O-Glucuronide 7-Sulfate, periplasmatic
   H+ [periplasm] + Hesperetin 3-O-Glucuronide 7-Sulfate [periplasm] -> H+ [cytosol] + Hesperetin 3-O-Glucuronide 7-Sulfate [cytosol]

574. Hesperetin 3-O-Glucuronide (Aglycone Of Hesperidin) diffusion extracellular to periplasm
   Hesperetin 3-O-Glucuronide (Aglycone Of Hesperidin) [extracellular space] <-> Hesperetin 3-O-Glucuronide (Aglycone Of Hesperidin) [periplasm]

575. Glucuronate transport in via proton symport Hesperetin 3-O-Glucuronide (Aglycone Of Hesperidin), periplasmatic
   H+ [periplasm] + Hesperetin 3-O-Glucuronide (Aglycone Of Hesperidin) [periplasm] -> H+ [cytosol] + Hesperetin 3-O-Glucuronide (Aglycone Of Hesperidin) [cytosol]

576. beta-glucuronidase reaction product export Hesperetin 3-O-Glucuronide (Aglycone Of Hesperidin), periplasmatic
   Hesperetin 3-O-Glucuronide (Aglycone Of Hesperidin) [cytosol] -> Hesperetin 3-O-Glucuronide (Aglycone Of Hesperidin) [periplasm]

577. beta-glucuronidase reaction product export Hesperetin 3-O-Sulfate, periplasmatic
   Hesperetin 3-O-Sulfate [cytosol] -> Hesperetin 3-O-Sulfate [periplasm]

578. Hesperetin 3-O-Sulfate diffusion extracellular to periplasm
   Hesperetin 3-O-Sulfate [extracellular space] <-> Hesperetin 3-O-Sulfate [periplasm]

579. Hesperetin 7-O-Glucuronide 3-Sulfate diffusion extracellular to periplasm
   Hesperetin 7-O-Glucuronide 3-Sulfate [extracellular space] <-> Hesperetin 7-O-Glucuronide 3-Sulfate [periplasm]

580. Glucuronate transport in via proton symport Hesperetin 7-O-Glucuronide 3-Sulfate, periplasmatic
   H+ [periplasm] + Hesperetin 7-O-Glucuronide 3-Sulfate [periplasm] -> H+ [cytosol] + Hesperetin 7-O-Glucuronide 3-Sulfate [cytosol]

581. Hesperetin 7-O-Glucuronide (Aglycone Of Hesperidin) diffusion extracellular to periplasm
   Hesperetin 7-O-Glucuronide (Aglycone Of Hesperidin) [extracellular space] <-> Hesperetin 7-O-Glucuronide (Aglycone Of Hesperidin) [periplasm]

582. Glucuronate transport in via proton symport Hesperetin 7-O-Glucuronide (Aglycone Of Hesperidin), periplasmatic
   H+ [periplasm] + Hesperetin 7-O-Glucuronide (Aglycone Of Hesperidin) [periplasm] -> H+ [cytosol] + Hesperetin 7-O-Glucuronide (Aglycone Of Hesperidin) [cytosol]

583. beta-glucuronidase reaction product export Hesperetin 7-O-Glucuronide (Aglycone Of Hesperidin), periplasmatic
   Hesperetin 7-O-Glucuronide (Aglycone Of Hesperidin) [cytosol] -> Hesperetin 7-O-Glucuronide (Aglycone Of Hesperidin) [periplasm]

584. beta-glucuronidase reaction product export Hesperetin 7-O-Sulfate, periplasmatic
   Hesperetin 7-O-Sulfate [cytosol] -> Hesperetin 7-O-Sulfate [periplasm]

585. Hesperetin 7-O-Sulfate diffusion extracellular to periplasm
   Hesperetin 7-O-Sulfate [extracellular space] <-> Hesperetin 7-O-Sulfate [periplasm]

586. beta-glucuronidase reaction product export Hesperetin, periplasmatic
   Hesperetin [cytosol] -> Hesperetin [periplasm]

587. Hesperetin diffusion extracellular to periplasm
   Hesperetin [extracellular space] <-> Hesperetin [periplasm]

588. Hypoxanthine diffusion extracellular to periplasm
   Hypoxanthine [extracellular space] <-> Hypoxanthine [periplasm]

589. Hypoxanthine transport irreversible, periplasmatic
   Hypoxanthine [periplasm] -> Hypoxanthine [cytosol]

590. proton diffusion extracellular to periplasm
   H+ [extracellular space] <-> H+ [periplasm]

591. ibuprofen acyl glucuronide diffusion extracellular to periplasm
   ibuprofen acyl glucuronide [extracellular space] <-> ibuprofen acyl glucuronide [periplasm]

592. Glucuronate transport in via proton symport ibuprofen acyl glucuronide, periplasmatic
   H+ [periplasm] + ibuprofen acyl glucuronide [periplasm] -> H+ [cytosol] + ibuprofen acyl glucuronide [cytosol]

593. beta-glucuronidase reaction product export ibuprofen-S, periplasmatic
   ibuprofen-S [cytosol] -> ibuprofen-S [periplasm]

594. ibuprofen-S diffusion extracellular to periplasm
   ibuprofen-S [extracellular space] <-> ibuprofen-S [periplasm]

595. L-isoleucine diffusion extracellular to periplasm
   L-isoleucine [extracellular space] <-> L-isoleucine [periplasm]

596. L-isoleucine transport via ABC system, periplasmatic
   ATP [cytosol] + H2O [cytosol] + L-isoleucine [periplasm] -> ADP [cytosol] + H+ [cytosol] + L-isoleucine [cytosol] + phosphate [cytosol]

597. L-isoleucine reversible transport via proton symport, periplasmatic
   H+ [periplasm] + L-isoleucine [periplasm] <-> H+ [cytosol] + L-isoleucine [cytosol]

598. Transport of L-Isoleucine  via Sodium Symport, periplasmatic
   L-isoleucine [periplasm] + Sodium [periplasm] -> L-isoleucine [cytosol] + Sodium [cytosol]

599. Indomethacin Glucuronide diffusion extracellular to periplasm
   Indomethacin Glucuronide [extracellular space] <-> Indomethacin Glucuronide [periplasm]

600. Glucuronate transport in via proton symport Indomethacin Glucuronide, periplasmatic
   H+ [periplasm] + Indomethacin Glucuronide [periplasm] -> H+ [cytosol] + Indomethacin Glucuronide [cytosol]

601. beta-glucuronidase reaction product export Indomethacin, periplasmatic
   Indomethacin [cytosol] -> Indomethacin [periplasm]

602. Indomethacin diffusion extracellular to periplasm
   Indomethacin [extracellular space] <-> Indomethacin [periplasm]

603. Indole diffusion extracellular to periplasm
   Indole [extracellular space] <-> Indole [periplasm]

604. Indole transport via proton symport, reversible, periplasmatic
   H+ [periplasm] + Indole [periplasm] <-> H+ [cytosol] + Indole [cytosol]

605. Inosine diffusion extracellular to periplasm
   Inosine [extracellular space] <-> Inosine [periplasm]

606. Inosine Transport in via Proton Symport, Reversible, periplasmatic
   H+ [periplasm] + Inosine [periplasm] <-> H+ [cytosol] + Inosine [cytosol]

607. Indanyl Glucuronide M1 diffusion extracellular to periplasm
   Indanyl Glucuronide M1 [extracellular space] <-> Indanyl Glucuronide M1 [periplasm]

608. Glucuronate transport in via proton symport Indanyl Glucuronide M1, periplasmatic
   H+ [periplasm] + Indanyl Glucuronide M1 [periplasm] -> H+ [cytosol] + Indanyl Glucuronide M1 [cytosol]

609. beta-glucuronidase reaction product export Indinavir, periplasmatic
   Indinavir [cytosol] -> Indinavir [periplasm]

610. Indinavir diffusion extracellular to periplasm
   Indinavir [extracellular space] <-> Indinavir [periplasm]

611. Isethionic acid diffusion extracellular to periplasm
   Isethionic acid [extracellular space] <-> Isethionic acid [periplasm]

612. isethionate transport via ABC system, periplasmatic
   ATP [cytosol] + H2O [cytosol] + Isethionic acid [periplasm] -> ADP [cytosol] + H+ [cytosol] + Isethionic acid [cytosol] + phosphate [cytosol]

613. Isosorbide 5-Mononitrate 2-Beta-D-Glucuronide diffusion extracellular to periplasm
   Isosorbide 5-Mononitrate 2-Beta-D-Glucuronide [extracellular space] <-> Isosorbide 5-Mononitrate 2-Beta-D-Glucuronide [periplasm]

614. Glucuronate transport in via proton symport Isosorbide 5-Mononitrate 2-Beta-D-Glucuronide, periplasmatic
   H+ [periplasm] + Isosorbide 5-Mononitrate 2-Beta-D-Glucuronide [periplasm] -> H+ [cytosol] + Isosorbide 5-Mononitrate 2-Beta-D-Glucuronide [cytosol]

615. beta-glucuronidase reaction product export Isosorbide 5-Mononitrate, periplasmatic
   Isosorbide 5-Mononitrate [cytosol] -> Isosorbide 5-Mononitrate [periplasm]

616. Isosorbide 5-Mononitrate  diffusion extracellular to periplasm
   Isosorbide 5-Mononitrate [extracellular space] <-> Isosorbide 5-Mononitrate [periplasm]

617. Ketoprofen Glucuronide diffusion extracellular to periplasm
   Ketoprofen Glucuronide [extracellular space] <-> Ketoprofen Glucuronide [periplasm]

618. Glucuronate transport in via proton symport Ketoprofen Glucuronide, periplasmatic
   H+ [periplasm] + Ketoprofen Glucuronide [periplasm] -> H+ [cytosol] + Ketoprofen Glucuronide [cytosol]

619. beta-glucuronidase reaction product export Ketoprofen (2-(3-Benzoylphenyl)Propionic Acid), periplasmatic
   Ketoprofen (2-(3-Benzoylphenyl)Propionic Acid) [cytosol] -> Ketoprofen (2-(3-Benzoylphenyl)Propionic Acid) [periplasm]

Subsystem: Transport, periplasmatic